A KEGG organism pathway
Organism: Pseudomonas sp. NS1(2017) (Prokaryotes > Bacteria > other Gammaproteobacteria > Pseudomonas)
Genes are placed on KEGG's reference pathway by orthology. The organism may not use every step.
Only part of this genome's gene assignments is listed here.

Reaction sequence 1:
Step 1: 3-Phospho-D-glycerate => 3-Phosphonooxypyruvate. 3-Phospho-D-glycerate + NAD+ <=> 3-Phosphonooxypyruvate + NADH + H+ (R01513, EC 1.1.1.95). Catalysed by D-3-phosphoglycerate dehydrogenase / 2-oxoglutarate reductase: CI807_04855, CI807_18560.
Step 2: 3-Phosphonooxypyruvate => O-Phospho-L-serine. O-Phospho-L-serine + 2-Oxoglutarate <=> 3-Phosphonooxypyruvate + L-Glutamate (R04173, EC 2.6.1.52). Catalysed by phosphoserine aminotransferase: CI807_15265.
Step 3: O-Phospho-L-serine => L-Serine. O-Phospho-L-serine + H2O <=> L-Serine + Orthophosphate (R00582, EC 3.1.3.3). Catalysed by phosphoserine phosphatase: serB (CI807_09225); phosphoserine / homoserine phosphotransferase: thrH (CI807_29415).

Reaction sequence 2 (genes listed for only part of it):
Step 1: Glycine => L-Serine. 5,10-Methylenetetrahydrofolate + Glycine + H2O <=> Tetrahydrofolate + L-Serine (R00945, EC 2.1.2.1). Catalysed by glycine hydroxymethyltransferase: glyA (CI807_02085), glyA (CI807_03915).
Step 2: L-Serine => Hydroxypyruvate. Reaction R00588.
Step 3: Hydroxypyruvate => D-Glycerate. D-Glycerate + NAD+ <=> Hydroxypyruvate + NADH + H+ (R01388, EC 1.1.1.29). Catalysed by glycerate dehydrogenase: CI807_11490.
Step 4: D-Glycerate => 2-Phospho-D-glycerate. D-Glycerate + ATP <=> 2-Phospho-D-glycerate + ADP (R08572, EC 2.7.1.165). Catalysed by glycerate 2-kinase: CI807_16000.
Step 5: 2-Phospho-D-glycerate <=> Phosphoenolpyruvate. 2-Phospho-D-glycerate <=> Phosphoenolpyruvate + H2O (R00658, EC 4.2.1.11). Catalysed by enolase 1/2/3: CI807_13325.
Step 6: Phosphoenolpyruvate => Oxaloacetate. Orthophosphate + Oxaloacetate <=> H2O + Phosphoenolpyruvate + CO2 (R00345, EC 4.1.1.31). Catalysed by phosphoenolpyruvate carboxylase: CI807_13065.
Step 7: Oxaloacetate => (S)-Malate. Reaction R00342.
Step 8: (S)-Malate => L-Malyl-CoA. Reaction R01256.
Step 9: L-Malyl-CoA => Glyoxylate. Reaction R00473.
Step 10: Glyoxylate => Glycine. Reaction R00588.

Reaction sequence 3 (genes listed for only part of it):
Step 1: Formaldehyde => Glycerone. Reaction R01440.
Step 2: Glycerone => Glycerone phosphate. Reaction R01011.
Step 3: Glycerone phosphate <=> D-Fructose 1,6-bisphosphate. D-Fructose 1,6-bisphosphate <=> Glycerone phosphate + D-Glyceraldehyde 3-phosphate (R01068, EC 4.1.2.13). Catalysed by fructose-bisphosphate aldolase, class II: fba (CI807_04160).
Step 4: D-Fructose 1,6-bisphosphate => D-Fructose 6-phosphate. D-Fructose 1,6-bisphosphate + H2O <=> D-Fructose 6-phosphate + Orthophosphate (R00762, EC 3.1.3.11). Catalysed by fructose-1,6-bisphosphatase I: CI807_08455.

Further reactions:
Acetyl phosphate <=> Acetyl-CoA. Acetyl-CoA + Orthophosphate <=> CoA + Acetyl phosphate (R00230, EC 2.3.1.8). Catalysed by phosphate acetyltransferase: CI807_10620.
Acetate <=> Acetyl-CoA. ATP + Acetate + CoA <=> AMP + Diphosphate + Acetyl-CoA (R00235, EC 6.2.1.1). Catalysed by acetyl-CoA synthetase: acs (CI807_01785), CI807_25275.
L-Serine => 5,10-Methylenetetrahydromethanopterin. L-Serine + 5,6,7,8-Tetrahydromethanopterin <=> 5,10-Methylenetetrahydromethanopterin + Glycine + H2O (R09099, EC 2.1.2.1). Catalysed by glycine hydroxymethyltransferase: glyA.
2-Phospho-D-glycerate <=> 3-Phospho-D-glycerate (R01518, EC 5.4.2.12). Catalysed by 2,3-bisphosphoglycerate-independent phosphoglycerate mutase: CI807_08360.
Pyruvate => Phosphoenolpyruvate. ATP + Pyruvate + H2O <=> AMP + Phosphoenolpyruvate + Orthophosphate (R00199, EC 2.7.9.2). Catalysed by pyruvate, water dikinase: CI807_29310.
Formaldehyde => Formate. Formaldehyde + NAD+ + H2O <=> Formate + NADH + H+ (R00604, EC 1.2.1.46). Catalysed by glutathione-independent formaldehyde dehydrogenase: fdhA (CI807_03885).
S-(Hydroxymethyl)glutathione => S-Formylglutathione. S-(Hydroxymethyl)glutathione + NAD+ <=> S-Formylglutathione + NADH + H+ (R06983, EC 1.1.1.284). Catalysed by S-(hydroxymethyl)glutathione dehydrogenase / alcohol dehydrogenase: CI807_13345.
S-Formylglutathione => Formate. S-Formylglutathione + H2O <=> Formate + Glutathione (R00527, EC 3.1.2.12). Catalysed by S-formylglutathione hydrolase: fghA (CI807_13350).
5,6,7,8-Tetrahydromethanopterin + Formaldehyde => 5,10-Methylenetetrahydromethanopterin. 5,6,7,8-Tetrahydromethanopterin + Formaldehyde <=> 5,10-Methylenetetrahydromethanopterin + H2O (R08058, EC 4.2.1.147). Catalysed by 5,6,7,8-tetrahydromethanopterin hydro-lyase: fae (CI807_20710).

This pathway is Methane metabolism - Pseudomonas sp. NS1(2017).
KEGG pathway psns00680
Class: Metabolism > Energy metabolism

Modules complete in this genome:
Serine biosynthesis, glycerate-3P => serine (M00020)
